KBase model GCF_000214155.1: Starch and sucrose metabolism
Organism: Mycobacterium sinensis
10 reactions and 7 genes.
The model file names no subsystems; reactions are grouped by the subsystem or pathway that their identifiers have in BiGG, VMH, KEGG or MetaCyc, so a group may be only a fragment of its pathway.

- H2O + Maltose => 2 D-Glucose in the cytosol. maltose glucohydrolase (EC 3.2.1.20), encoded by JDM601_RS07255.
- Maltose + Maltotetraose <=> D-Glucose + Maltopentaose in the cytosol. Amylomaltase (maltotetraose) (EC 2.4.1.25, 2.4.1.8, 3.2.1.20), encoded by JDM601_RS19275.
- Phosphate + TRHL <=> D-Glucose + beta-D-Glucose 1-phosphate in the cytosol. alpha,alpha-Trehalose:orthophosphate beta-D-glucosyltransferase (EC 2.4.1.64), encoded by JDM601_RS16145.
- Phosphate + Maltose <=> D-Glucose + beta-D-Glucose 1-phosphate in the cytosol. Maltose:phosphate 1-beta-D-glucosyltransferase (EC 2.4.1.8), encoded by JDM601_RS16145.
- Maltose + Maltopentaose <=> D-Glucose + Maltohexaose in the cytosol. Amylomaltase (maltopentaose) (EC 2.4.1.25, 2.4.1.8, 3.2.1.20), encoded by JDM601_RS19275.
- Maltose + Amylotriose <=> D-Glucose + Maltotetraose in the cytosol. Amylomaltase (maltotriose) (EC 2.4.1.25, 2.4.1.8, 3.2.1.20), encoded by JDM601_RS19275.
- beta-D-Glucose 1-phosphate <=> beta-D-Glucose 6-phosphate in the cytosol. beta-D-Glucose 1-phosphate 1,6-phosphomutase (EC 5.4.2.6), encoded by JDM601_RS16140.
- Maltose <=> TRHL in the cytosol. Maltose alpha-D-glucosylmutase (EC 5.4.99.16), encoded by JDM601_RS19280.
- H2O + Trehalose 6-phosphate <=> Phosphate + TRHL in the cytosol. Trehalose-6-phosphate phosphohydrolase (EC 3.1.3.12), encoded by JDM601_RS16090.
- ATP + Glucose-1-phosphate <=> PPi + ADPglucose in the cytosol. ATP:alpha-D-glucose-1-phosphate adenylyltransferase (EC 2.7.7.27), encoded by JDM601_RS05980.

Genes: JDM601_RS07255, JDM601_RS19275, JDM601_RS19280, JDM601_RS05980, JDM601_RS16145, JDM601_RS16090, JDM601_RS16140